One subsystem of Haemophilus_influenzae_Rd_KW20_SEED_model (yw595/SEED), a genome-scale metabolic model of Haemophilus influenzae Rd KW20: 4 reactions and 3 genes.

reaction | equation | compartment | EC | gene rule | PMID
Deoxyadenosine:orthophosphate ribosyltransferase | Phosphate + H+ + Deoxyadenosine <-> Adenine + deoxyribose-1-phosphate | cytosol | 2.4.2.4 | peg.489 | -
Deoxyguanosine:orthophosphate ribosyltransferase | Phosphate + H+ + Deoxyguanosine <-> Guanine + deoxyribose-1-phosphate | cytosol | 2.4.2.4 | peg.489 | -
2-Deoxy-D-ribose-5-phosphate acetaldehyde-lyase | deoxyribose-5-phosphate <-> Acetaldehyde + Glyceraldehyde3-phosphate | cytosol | 4.1.2.4 | peg.1072 | -
Deoxyribokinase | ADP + deoxyribose-5-phosphate <-> ATP + Thyminose | cytosol | 2.7.1.15 | peg.476 | -

Genes: peg.489, peg.1072, peg.476

Subsystem: Deoxyribose and Deoxynucleoside Catabolism